De Novo Triacylglycerol Biosynthesis TG(20:0/20:4(8Z,11Z,14Z,17Z)/22:1(13Z)) (SMP0067524, PW068534)

Organism: Mus musculus
Category: Metabolic

Reactions and transport:
1. NADH + Dihydroxyacetone phosphate + Hydrogen Ion => NAD + Glycerol 3-phosphate; catalysed by Glycerol-3-phosphate dehydrogenase [NAD(+)], cytoplasmic (Gpd1)
2. Eicosanoyl-CoA + Glycerol 3-phosphate => Coenzyme A + LPA(20:0/0:0); catalysed by Glycerol-3-phosphate acyltransferase 1, mitochondrial (Gpam)
3. Transport: LPA(20:0/0:0) [Mitochondrial Outer Membrane] => LPA(20:0/0:0) [Endoplasmic Reticulum Membrane]
4. LPA(20:0/0:0) + Eicosatetraenoyl-CoA => Coenzyme A + PA(20:0/20:4(8Z,11Z,14Z,17Z)); catalysed by 1-acyl-sn-glycerol-3-phosphate acyltransferase beta (Agpat2)
5. PA(20:0/20:4(8Z,11Z,14Z,17Z)) + Water => DG(20:0/20:4(8Z,11Z,14Z,17Z)/0:0) + Phosphate; catalysed by Phosphatidate phosphatase LPIN1 (Lpin1)
6. DG(20:0/20:4(8Z,11Z,14Z,17Z)/0:0) + Erucoyl-CoA => TG(20:0/20:4(8Z,11Z,14Z,17Z)/22:1(13Z)) + Coenzyme A; catalysed by Diacylglycerol O-acyltransferase 1 (Dgat1)

Linked pathways:
Glycolysis via Dihydroxyacetone phosphate

Proteins:
Diacylglycerol O-acyltransferase 1 (Dgat1, Q9Z2A7); Glycerol-3-phosphate acyltransferase 1, mitochondrial (Gpam, Q61586); Phosphatidate phosphatase LPIN1 (Lpin1, Q91ZP3); 1-acyl-sn-glycerol-3-phosphate acyltransferase beta (Agpat2, Q8K3K7); Glycerol-3-phosphate dehydrogenase [NAD(+)], cytoplasmic (Gpd1, P13707)

Metabolites:
Coenzyme A; DG(20:0/20:4(8Z,11Z,14Z,17Z)/0:0); Dihydroxyacetone phosphate; Eicosanoyl-CoA; Eicosatetraenoyl-CoA; Erucoyl-CoA; Glycerol 3-phosphate; Hydrogen Ion; LPA(20:0/0:0); NAD; NADH; PA(20:0/20:4(8Z,11Z,14Z,17Z)); Phosphate; TG(20:0/20:4(8Z,11Z,14Z,17Z)/22:1(13Z)); Water

Summary:
A triglyceride (TG, triacylglycerol, TAG, or triacylglyceride) is an ester derived from glycerol and three fatty acids. Triglycerides are the main constituents of body fat in humans and other animals, as well as vegetable fat. They are also present in the blood to enable the bidirectional transference of adipose fat and blood glucose from the liver, and are a major component of human skin oils (Wikipedia). De novo biosynthesis of triglycerides is also known as the phosphatidic acid pathway, and it is mainly associated with the liver and adipose tissue. All membrane-localized enzymes are coloured dark green in the image. First, dihydroxyacetone phosphate (or glycerone phosphate) from glycolysis is used by the cytosolic enzyme glycerol-3-phosphate dehydrogenase [NAD(+)] to synthesize sn-glycerol 3-phosphate. Second, the mitochondrial outer membrane enzyme glycerol-3-phosphate acyltransferase esterifies an acyl-group to the sn-1 position of sn-glycerol 3-phosphate to form 1-acyl-sn-glycerol 3-phosphate (lysophosphatidic acid or LPA). The next three steps are localized to the endoplasmic reticulum membrane. The enzyme 1-acyl-sn-glycerol-3-phosphate acyltransferase converts LPA into phosphatidic acid (1,2-diacyl-sn-glycerol 3-phosphate) by esterifying an acyl-group to the sn-2 position of the glycerol backbone. Next, magnesium-dependent phosphatidate phosphatase catalyzes the conversion of phosphatidic acid into diacylglycerol. Last, the enzyme diacylglycerol O-acyltransferase synthesizes triacylglycerol from diacylglycerol and a fatty acyl-CoA.